One subsystem of AGORA2 Helicobacter pylori GAM252Bi, a genome-scale metabolic model of Helicobacter pylori GAM252Bi, version 2.01: 10 reactions and 12 genes.
Reactions are grouped by the subsystem they have in other AGORA2 strains.

- N-acetyl-D-glucosamine 6-phosphate(2-) <=> N-Acetyl-D-glucosamine 1-phosphate in the cytoplasm. Phosphoacetylglucosamine Mutase (EC 5.4.2.3), encoded by HMPREF1413_RS05105 or WP_001949648.1.
- N-Acetyl-D-glucosamine 1-phosphate + H+ + UTP => Diphosphate + UDP-N-acetyl-alpha-D-glucosamine(2-) in the cytoplasm. UDP-N-Acetylglucosamine Diphosphorylase (EC 2.7.7.23), encoded by 1159041.3.443_5_4.peg.
- UDP-N-acetyl-alpha-D-glucosamine(2-) <=> UDP-N-acetyl-D-galactosamine(2-) in the cytoplasm. UDP-N-Acetylglucosamine 4-Epimerase (EC 5.1.3.7), encoded by HMPREF1413_RS08915 or WP_001186054.1.
- (R)-3-Hydroxytetradecanoyl-[acyl-carrier protein] + UDP-N-acetyl-alpha-D-glucosamine(2-) <=> acyl carrier protein + UDP-3-O-(3-hydroxytetradecanoyl)-N-acetylglucosamine in the cytoplasm. UDP-N-acetylglucosamine acyltransferase (EC 2.3.1.129), encoded by WP_001950284.1 or HMPREF1413_RS06430.
- Phosphoenolpyruvate + UDP-N-acetyl-alpha-D-glucosamine(2-) <=> phosphate + UDP-N-acetyl-3-O-(1-carboxyvinyl)-D-glucosamine in the cytoplasm. UDP-N-acetylglucosamine 1-carboxyvinyltransferase (EC 2.5.1.7), encoded by HMPREF1413_RS03185 or WP_001949609.1.
- N-acetyl-D-mannosamine 6-phosphate(2-) + H2O + Phosphoenolpyruvate => N-Acetylneuraminate 9-phosphate + phosphate in the cytoplasm. N-Acetylneuraminate 9-Phosphate Pyruvate-Lyase (Pyruvate-Phosphorylating) (EC 2.5.1.57), encoded by WP_001949763.1.
- N-acetyl-D-mannosamine + H2O + Phosphoenolpyruvate => N-acetylneuraminate + phosphate in the cytoplasm. N-acetylneuraminate synthase (EC 2.5.1.56, 4.1.3.19), encoded by WP_001949763.1.
- N-acetylneuraminate + CTP => CMP-N-acetyl-beta-neuraminate(2-) + Diphosphate in the cytoplasm. CMP Sialic Acid Synthase (EC 2.7.7.43), encoded by HMPREF1413_RS07090.
- UDP-glucosamine <=> UDP-galactosamine in the cytoplasm. UDPglucosamine 4-epimerase, encoded by WP_001186054.1 or HMPREF1413_RS08915.
- D-Fructose 6-phosphate + L-glutamine => D-Glucosamine 6-phosphate + L-glutamate in the cytoplasm. Glutamine-Fructose-6-Phosphate Transaminase (EC 2.6.1.16), encoded by 1159041.3.413.peg.

Subsystem: Aminosugar metabolism